blankName (saracardoso/Metabolic_Models): Bile acid biosynthesis (part 2 of 2)
Organism: Homo sapiens
230 reactions and 97 genes.

reaction | equation | compartment | EC | gene rule | PMID
MAR01682 | 5beta-cholestane-3alpha,7alpha-diol + H+ + NADPH + O2 → 5beta-cholestane-3alpha,7alpha,26-triol + H2O + NADP+ | mitochondria | 1.14.13.15 | CYP27A1 | 1708392, 2019602, 9660774 Closed in the default model.
MAR01685 | 5beta-cholestane-3alpha,7alpha,26-triol + NADP+ → 3alpha,7alpha-dihydroxy-5beta-cholestan-26-al + H+ + NADPH | mitochondria | 1.14.13.15 | CYP27A1 | 1708392, 9660774 Closed in the default model.
MAR01693 | 3alpha,7alpha-dihydroxy-5beta-cholestan-26-al + NADPH + O2 → 3alpha,7alpha-dihydroxy-5beta-cholestanate + H2O + NADP+ | mitochondria | 1.14.13.15 | CYP27A1 | 1708392, 9660774 Closed in the default model.
MAR02891: RE1807M | 3alpha,7alpha-dihydroxy-5beta-cholestan-26-al + H2O + NADP+ → 3alpha,7alpha-dihydroxy-5beta-cholestanate + 2 H+ + NADPH | mitochondria | 1.14.13.67 | CYP27A1 | 9660774 Closed in the default model.
MAR01567: 5-Beta-Cytochrome P450, Family 27, Subfamily A, Polypeptide 1 | 5beta-cholestane-3alpha,7alpha,26-triol + H+ + NADPH + O2 → 3alpha,7alpha-dihydroxy-5beta-cholestan-26-al + 2 H2O + NADP+ | mitochondria | 1.14.13.15 | CYP27A1 | - Closed in the default model.
MAR02885: RE1804M | 5beta-cholestane-3alpha,7alpha,26-triol + NAD+ → 3alpha,7alpha-dihydroxy-5beta-cholestan-26-al + H+ + NADH | mitochondria | 1.5.3.11 | CYP27A1 | 9660774 Closed in the default model.
MAR01687 | 5beta-cholestane-3alpha,7alpha-diol + H+ + NADPH + O2 → 5beta-cholestane-3alpha,7alpha,27-triol + H2O + NADP+ | mitochondria | 1.14.15.15 | CYP27A1 | 11454857 Closed in the default model.
MAR01689 | 5beta-cholestane-3alpha,7alpha,27-triol + NAD+ → 3alpha,7alpha-dihydroxy-5beta-cholestan-27-al + H+ + NADH | mitochondria | 1.14.15.15 | CYP27A1 | 9660774 Closed in the default model.
MAR01691 | 3alpha,7alpha-dihydroxy-5beta-cholestan-27-al + H2O + NADP+ → 3alpha,7alpha-dihydroxy-5beta-cholestanate + 2 H+ + NADPH | mitochondria | 1.14.13.15 | CYP27A1 | 9660774 Closed in the default model.
MAR01699 | 3alpha,7alpha-dihydroxy-5beta-cholestanate + ATP + CoA → 25(R)DHCA-CoA + AMP + PPi | endoplasmic reticulum | 6.2.1.28, 6.2.1.7 | SLC27A5 or SLC27A2 | 10198260, 12543708, 3183523
MAR01700 | 3alpha,7alpha-dihydroxy-5beta-cholestanate + ATP + CoA → 25(R)DHCA-CoA + AMP + PPi | peroxisome | 6.2.1.28, 6.2.1.7 | SLC27A5 or SLC27A2 | 10198260, 12543708, 3183523
MAR01703 | 25(R)DHCA-CoA → 25(S)DHCA-CoA | peroxisome | 5.1.99.4 | AMACR | 7649182, 11060344, 10655068 Closed in the default model.
MAR01704 | 25(S)DHCA-CoA + O2 → 3alpha,7alpha-dihydroxy-5beta-cholest-24-enoyl-CoA + H2O2 | peroxisome | 1.17.99.3 | ACOX2 | 8943006, 8387517 Closed in the default model.
MAR01706 | 3alpha,7alpha-dihydroxy-5beta-cholest-24-enoyl-CoA + H2O → (24R,25R)3alpha,7alpha,24-trihydroxy-5beta-cholestanoyl-CoA | peroxisome | 4.2.1.107 | ACAA1 and EHHADH and HSD17B4 | 8902629
MAR01708 | (24R,25R)3alpha,7alpha,24-trihydroxy-5beta-cholestanoyl-CoA + NAD+ → 3alpha,7alpha-dihydroxy-24-oxo-5beta-cholestanoyl coa + H+ + NADH | peroxisome | 4.2.1.107 | ACAA1 and EHHADH and HSD17B4 | 8902629
MAR01710 | 3alpha,7alpha-dihydroxy-24-oxo-5beta-cholestanoyl coa + CoA → chenodeoxycholoyl-CoA + propanoyl-CoA | peroxisome | 2.3.1.176, 2.3.1.154 | ACAA1 or SCP2 or MYO5B | 1703300, 10706581
MAR01720 | chenodeoxycholoyl-CoA + taurine → CoA + taurochenodeoxycholate | peroxisome | 2.3.1.65 | BAAT | 12810727, 6884990 Closed in the default model.
MAR00085: Bile Acid Coenzyme A: Amino Acid N-Acyltransferase | chenodeoxycholoyl-CoA + glycine → CoA + glycochenodeoxycholate | peroxisome | 2.3.1.65 | BAAT | - Closed in the default model.
MAR01456: Hydroxysteroid (17-Beta) Dehydrogenase 4 | (24R,25R)3alpha,7alpha,24-trihydroxy-5beta-cholestanoyl-CoA + 2 H+ + 2 NADPH + O2 → 3alpha,7alpha-dihydroxy-5beta-cholest-24-enoyl-CoA + 3 H2O + 2 NADP+ | peroxisome | - | HSD17B4 | -
MAR00059: Acyl-Coenzyme A Oxidase 2, Branched Chain | 3alpha,7alpha-dihydroxy-5beta-cholest-24-enoyl-CoA + FADH2 + 0.5 O2 → (24R,25R)3alpha,7alpha,24-trihydroxy-5beta-cholestanoyl-CoA + FAD | peroxisome | 1.3.3.6 | ACOX2 | 11181649 Closed in the default model.
MAR01711: Peroxisomal Thiolase 2 | 7 3alpha,7alpha-dihydroxy-5beta-cholest-24-enoyl-CoA + 3 CO2 + 8 CoA + 2 H2O → 8 propanoyl-CoA + 7 Chenodeoxyglycocholoyl Coenzyme A | peroxisome | 2.7.7.4 | SCP2 | 1703300
MAR00084: Bile Acid Coenzyme A: Amino Acid N-Acyltransferase | glycine + Chenodeoxyglycocholoyl Coenzyme A → CoA + glycochenodeoxycholate | peroxisome | 2.3.1.65 | BAAT | -
MAR00069: Alpha-Methylacyl Coenzyme A Racemase (Reductase) | 25(R)DHCA-CoA + 0.5 O2 → 3alpha,7alpha-dihydroxy-5beta-cholest-24-enoyl-CoA + H2O | peroxisome | 5.1.99.4 | AMACR | -
MAR02953: Propionyl Coenzyme A C2-Trimethyltridecanoyltransferase | 25(R)DHCA-CoA + CoA + O2 → chenodeoxycholoyl-CoA + H2O + propanoyl-CoA | peroxisome | 2.3.1.154 | SCP2 | 10706581
MAR01727 | AMP + chenodeoxycholoyl-CoA + PPi ⇌ ATP + chenodiol + CoA | endoplasmic reticulum | 6.2.1.7 | SLC27A5 or SLC27A2 | 10749848, 10884298, 15026425, 438652, 6173037
MAR01735 | cholesterol + H+ + NADPH + O2 → 24-hydroxycholesterol + H2O + NADP+ | cytosol | 1.14.13.98 | CYP46A1 | 14640697, 10377398
MAR01737 | 24-hydroxycholesterol + H+ + NADPH + O2 → cholest-5-ene-3beta,7alpha,24(S)-triol + H2O + NADP+ | cytosol | 1.14.13.99 | CYP39A1 | 10748047 Closed in the default model.
MAR01738 | cholest-5-ene-3beta,7alpha,24(S)-triol + NAD+ → 4-cholesten-7alpha,24(S)-diol-3-one + H+ + NADH | cytosol | 1.1.1.181 | HSD3B7 | 12679481, 11067870
MAR01739 | 4-cholesten-7alpha,24(S)-diol-3-one + H+ + NADPH + O2 → 4-cholesten-7alpha,12alpha,24(S)-triol-3-one + H2O + NADP+ | cytosol | 1.14.13.95 | CYP8B1 | 10051404
MAR01740 | 4-cholesten-7alpha,12alpha,24(S)-triol-3-one + H+ + NADPH → 5beta-cholestan-7alpha,12alpha,24(S)-triol-3-one + NADP+ | cytosol | 1.3.1.3 | AKR1D1 | 7508385
MAR01742 | 5beta-cholestan-7alpha,12alpha,24(S)-triol-3-one + H+ + NADPH → 5beta-cholestan-3alpha,7alpha,12alpha,24(S)-tetrol + NADP+ | cytosol | 1.1.1.50 | AKR1C4 | 11158055
MAR01741 | 4-cholesten-7alpha,24(S)-diol-3-one + H+ + NADPH → 5beta-cholestan-7alpha,24(S)-diol-3-one + NADP+ | cytosol | 1.3.1.3 | AKR1D1 | 7508385
MAR01743 | 5beta-cholestan-7alpha,24(S)-diol-3-one + H+ + NADPH → 5beta-cholestan-3alpha,7alpha,24(S)-triol + NADP+ | cytosol | 1.1.1.50 | AKR1C4 | 11158055
MAR01746 | 5beta-cholestan-3alpha,7alpha,12alpha,24(S)-tetrol + H+ + NADPH + O2 → 5beta-cholestan-3alpha,7alpha,12alpha,24(S),27-pentol + H2O + NADP+ | mitochondria | 1.14.13.15 | CYP27A1 | 1708392, 2019602, 9660774
MAR01748 | 5beta-cholestan-3alpha,7alpha,12alpha,24(S),27-pentol + H+ + NADPH + O2 → 3alpha,7alpha,12alpha,24(S)-tetrahydroxy-5beta-cholestan-27-al + 2 H2O + NADP+ | mitochondria | 1.14.13.15 | CYP27A1 | 1708392, 9660774
MAR01750 | 3alpha,7alpha,12alpha,24(S)-tetrahydroxy-5beta-cholestan-27-al + NADPH + O2 → H2O + NADP+ + tetraHCA | mitochondria | 1.14.13.15 | CYP27A1 | 1708392, 9660774
MAR01747 | 5beta-cholestan-3alpha,7alpha,24(S)-triol + H+ + NADPH + O2 → 5beta-cholestan-3alpha,7alpha,24(S),27-tetrol + H2O + NADP+ | mitochondria | 1.14.13.15 | CYP27A1 | 1708392, 2019602, 9660774
MAR01749 | 5beta-cholestan-3alpha,7alpha,24(S),27-tetrol + H+ + NADPH + O2 → 3alpha,7alpha,24(S)-trihydroxy-5beta-cholestan-27-al + 2 H2O + NADP+ | mitochondria | 1.14.13.15 | CYP27A1 | 1708392, 9660774
MAR01751 | 3alpha,7alpha,24(S)-trihydroxy-5beta-cholestan-27-al + NADPH + O2 → 3,7,24THCA + H2O + NADP+ | mitochondria | 1.14.13.15 | CYP27A1 | 1708392, 9660774
MAR01754 | ATP + CoA + tetraHCA → 25(R)TetraHCA-CoA + AMP + PPi | cytosol | 6.2.1.7 | SLC27A5 or SLC27A2 | 10479480, 10749848, 11980911
MAR01756 | 3,7,24THCA + ATP + CoA → 3,7,24THCA-CoA + AMP + PPi | cytosol | 6.2.1.7 | SLC27A5 or SLC27A2 | 10479480, 10749848, 11980911
MAR01760 | 25(R)TetraHCA-CoA → (24R,25R)3alpha,7alpha,12alpha,24-tetrahydroxy-5beta-cholestanoyl-CoA | peroxisome | 5.1.99.4 | AMACR | 7649182, 11060344, 10655068
MAR01761 | 3,7,24THCA-CoA → (24R,25R)3alpha,7alpha,24-trihydroxy-5beta-cholestanoyl-CoA | peroxisome | 5.1.99.4 | AMACR | 7649182, 11060344, 10655068
MAR01762 | cholesterol + H+ + NADPH + O2 → 27-hydroxycholesterol + H2O + NADP+ | mitochondria | 1.14.13.15 | CYP27A1 | 1708392
MAR01765 | 27-hydroxycholesterol + H+ + NADPH + O2 → cholest-5-ene-3beta,7alpha,27-triol + H2O + NADP+ | cytosol | 1.14.13.100 | CYP7B1 | 10588945
MAR01766 | cholest-5-ene-3beta,7alpha,27-triol + NAD+ → 4-cholesten-7alpha,27-diol-3-one + H+ + NADH | cytosol | 1.1.1.181 | HSD3B7 | 12679481, 11067870 Closed in the default model.
MAR01767 | 4-cholesten-7alpha,27-diol-3-one + H+ + NADPH + O2 → 4-cholesten-7alpha,12alpha,27-triol-3-one + H2O + NADP+ | cytosol | 1.14.13.95 | CYP8B1 | 10051404 Closed in the default model.
MAR01768 | 4-cholesten-7alpha,12alpha,27-triol-3-one + H+ + NADPH → 5beta-cholestan-7alpha,12alpha,27-triol-3-one + NADP+ | cytosol | 1.3.1.3 | AKR1D1 | 7508385 Closed in the default model.
MAR01770 | 5beta-cholestan-7alpha,12alpha,27-triol-3-one + H+ + NADPH → 5beta-cholestane-3alpha,7alpha,12alpha,26-tetrol + NADP+ | cytosol | 1.1.1.50 | AKR1C4 | 11158055 Closed in the default model.
MAR01769 | 4-cholesten-7alpha,27-diol-3-one + H+ + NADPH → 5beta-cholestan-7alpha,27-diol-3-one + NADP+ | cytosol | 1.3.1.3 | AKR1D1 | 7508385 Closed in the default model.
MAR01771 | 5beta-cholestan-7alpha,27-diol-3-one + H+ + NADPH → 5beta-cholestane-3alpha,7alpha,26-triol + NADP+ | cytosol | 1.1.1.50 | AKR1C4 | 11158055 Closed in the default model.
MAR01776 | cholesterol + H+ + NADPH + O2 → 25-hydroxycholesterol + H2O + NADP+ | endoplasmic reticulum | 1.14.99.38 | CH25H | 9852097
MAR01777 | 25-hydroxycholesterol + H+ + NADPH + O2 → cholest-5-ene-3beta,7alpha,25-triol + H2O + NADP+ | endoplasmic reticulum | 1.14.13.100 | CYP7B1 | 10588945
MAR02184: Cholest-5-Ene-3Beta, 7Alpha-Diol:NAD+ 3-Oxidoreductase Bile Acid Biosynthesis | 25-hydroxycholesterol + NADP+ → 7alpha-hydroxycholest-4-en-3-one + H+ + NADPH | endoplasmic reticulum | 1.1.1.181 | HSD3B7 | 12679481 Closed in the default model.
MAR01781 | cholesterol + H+ + NADPH + O2 → 20-hydroxycholesterol + H2O + NADP+ | endoplasmic reticulum | 1.14.99.38 | CH25H | 9852097
MAR01783 | 20-hydroxycholesterol + NAD+ → 7alpha-hydroxycholest-4-en-3-one + H+ + NADH | endoplasmic reticulum | 1.1.1.145, 5.3.3.1 | HSD3B1 or HSD3B2 | 11067870, 11454857, 10599696, 1401999
MAR01784 | cholesterol + H+ + NADPH + O2 → 26-hydroxycholesterol + H2O + NADP+ | mitochondria | 1.14.99.38 | CH25H | 9852097
MAR03259: RE2814M | 26-hydroxycholesterol + NAD+ ⇌ H+ + NADH + 7alpha-hydroxycholest-4-en-3-one | mitochondria | 3.5.1.14 | - | -
MAR02881: Steroid Delta-Isomerase | NAD+ + 20-hydroxycholesterol ⇌ H+ + NADH + 7alpha-hydroxycholest-4-en-3-one | mitochondria | 5.3.3.1 | HSD3B1 or HSD3B2 | 10599696, 11067870, 11454857, 1401999
MAR01785 | cholesterol + H+ + NADPH + O2 → 26-hydroxycholesterol + H2O + NADP+ | endoplasmic reticulum | 1.14.99.38 | CH25H | 9852097
MAR01787 | 26-hydroxycholesterol + NAD+ → 7alpha-hydroxycholest-4-en-3-one + H+ + NADH | endoplasmic reticulum | - | - | - Closed in the default model.
MAR01574: Oxysterol 7Alpha-Hydroxylase | 26-hydroxycholesterol + H+ + NADPH + O2 → H2O + NADP+ + cholest-5-ene-3beta,7alpha,27-triol | endoplasmic reticulum | - | CYP7B1 | -
MAR01786 | cholesterol + H+ + NADPH + O2 → 26-hydroxycholesterol + H2O + NADP+ | cytosol | 1.14.99.38 | CH25H | 9852097
MAR01797 | 26-hydroxycholesterol + H+ + NADPH + O2 → cholest-5-ene-3beta,7alpha,27-triol + H2O + NADP+ | cytosol | 1.14.13.- | CYP2E1 or CYP27A1 | 11181760, 11067870, 11454857 Closed in the default model.
MAR01810 | 5beta-cholestan-3alpha,7alpha,12alpha-triol + H+ + NADPH + O2 → 5beta-cholestane-3alpha,7alpha,12alpha,25-tetrol + H2O + NADP+ | endoplasmic reticulum | 1.14.13.67 | CYP3A4 | 11454857, 9931427, 10706592
MAR01811 | 5beta-cholestane-3alpha,7alpha,12alpha,25-tetrol + H+ + NADPH + O2 → 5beta-cholestane-3alpha,7alpha,12alpha,24s,25-pentol + H2O + NADP+ | endoplasmic reticulum | 1.14.13.15 | CYP27A1 | 11454857
MAR01813 | 3alpha,7alpha,12alpha,25-tetrahydroxy-5beta-cholestane-24-one + H+ + NADPH ⇌ 5beta-cholestane-3alpha,7alpha,12alpha,24s,25-pentol + NADP+ | endoplasmic reticulum | 1.1.1.- | HSD17B14 or HSD3B7 or DHRS2 or HTATIP2 or RDH10 or MDH1B or RDH12 or CBR4 or CTBP1 or RDH13 or BDH2 or HSD11B1L or SDR9C7 or SDR16C5 or HSD11B2 or SDR42E2 or SDR42E1 or WWOX or AKR1C1 or ADH5 or AKR1B10 or HSD17B11 or AKR1C4 or HSD17B8 or AKR1B15 or RDH14 | 9931427, 10706592
MAR01831 | cholate + H2O + NADP+ → 3alpha,12alpha-dihydroxy-5beta-cholanate + H+ + NADPH + O2 | endoplasmic reticulum | 1.14.13.17 | CYP7A1 | 12393855, 11344576
MAR01833 | 3alpha,12alpha-dihydroxy-5beta-cholanate + ATP + CoA ⇌ AMP + deoxycholoyl-CoA + PPi | endoplasmic reticulum | 6.2.1.7 | SLC27A5 or SLC27A2 | 6639941
MAR12188: UDP-Glucuronosyltransferase (UGT) ER (deoxycholic acid) | 3alpha,12alpha-dihydroxy-5beta-cholanate + UDP-glucuronate → UDP + Deoxycholic acid-24glucuronide, CDA-24G | endoplasmic reticulum | 2.4.1.17 | UGT2B7 or UGT2A1 | 23756265, 21995321 Closed in the default model.
MAR12192: UDP-Glucuronosyltransferase (UGT) ER (deoxycholic acid) | 3alpha,12alpha-dihydroxy-5beta-cholanate + UDP-glucuronate → UDP + Deoxycholic acid-3glucuronide, CDA-3G | endoplasmic reticulum | 2.4.1.17 | UGT2B7 or UGT2A1 | 23756265, 21995321 Closed in the default model.
MAR01840 | H+ + lithocholate + NADPH + O2 → 3alpha,12alpha-dihydroxy-5beta-cholanate + H2O + NADP+ | endoplasmic reticulum | 1.14.13.95 | CYP8B1 | 11980911 Closed in the default model.
MAR01842 | AMP + H+ + PPi + taurolithocholate → ATP + lithocholate + taurine | peroxisome | 6.2.1.-, 2.3.1.65 | BAAT | 11980911, 11980911 Closed in the default model.
MAR01846 | glycolithocholate + PAPS → H+ + PAP + sulfoglycolithocholate | cytosol | 2.8.2.14 | SULT2A1 | -
MAR03908 | cysteine + O2 → 3-sulfinoalanine + 2 H+ | cytosol | 1.13.11.20 | CDO1 | 7524679
MAR03910 | 3-sulfinoalanine + 2 H+ → CO2 + hypotaurine | cytosol | 4.1.1.15, 4.1.1.29 | GAD1 or GAD2 or CSAD | 1516767, 6128735, 6956856 Closed in the default model.
MAR08063 | 2 3-sulfinoalanine + 2 H+ + O2 → 2 L-cysteate | cytosol | - | - | - Closed in the default model.
MAR08065 | H+ + L-cysteate → CO2 + taurine | cytosol | 4.1.1.15, 4.1.1.29 | GAD1 or GAD2 or CSAD | - Closed in the default model.
MAR04679 | cysteamine + O2 → H+ + hypotaurine | cytosol | 1.13.11.19 | ADO | 17153586, 17581819, 3657558
MAR08064 | 2 3-sulfinoalanine + 2 H+ + O2 → 2 L-cysteate | mitochondria | - | - | -
MAR01571: Cytochrome P450, Family 46, Subfamily A, Polypeptide 1 | cholesterol + H+ + NADPH + O2 → H2O + NADP+ + 24-hydroxycholesterol | endoplasmic reticulum | - | CYP46A1 | - Closed in the default model.
MAR01569: Oxysterol 7-Alpha-Hydroxylase | H+ + NADPH + O2 + 24-hydroxycholesterol → H2O + NADP+ + cholest-5-ene-3beta,7alpha,24(S)-triol | endoplasmic reticulum | 1.14.13.15 | CYP39A1 | - Closed in the default model.
MAR02895: 3Alpha-Hydroxysteroid 3-Dehydrogenase (Si-Specific) | 5beta-cholestane-3alpha,7alpha-diol + 2 NADP+ → 2 H+ + 2 NADPH + 7alpha-hydroxycholest-4-en-3-one | mitochondria | 1.1.1.50 | - | 11454857 Closed in the default model.
MAR10448: Formation of 7-Ketolithocholate | H+ + NADPH + O2 + Chenodeoxycholate → 2 H2O + NADP+ + 7-Ketolithocholate | cytosol | - | - | 11344576, 6631218
MAR10449: Formation of Ursodeoxycholate | H+ + NADPH + 7-Ketolithocholate → NADP+ + ursodeoxycholate | cytosol | - | - | 11344576, 6631218
MAR10450: Formation of Ursodeoxycholyl Coa | ATP + CoA + ursodeoxycholate → AMP + PPi + Ursodeoxycholyl Coenzyme A | cytosol | - | - | 11344576, 6631218
MAR12305: Ursodeoxycholic acid sulfotransferase | PAPS + ursodeoxycholate → H+ + PAP + Ursodeoxycholic acid 3-sulfate | cytosol | 2.8.2.14 | SULT2A1 | 16949895, 19131563, 25210150
MAR10128 | ATP + CoA + ursodeoxycholate → AMP + PPi + ursodeoxycholoyl-CoA | cytosol | - | - | - Closed in the default model.
MAR10129 | H2O + ursodeoxycholoyl-CoA → CoA + H+ + ursodeoxycholate | cytosol | - | - | - Closed in the default model.
MAR12146: 3-dehydro-chenodehydroxycholic acid formation | H+ + NADPH + O2 + Chenodeoxycholate → 2 H2O + NADP+ + 3-Dehydrochenodeoxychollyc acid; 7oxo-3alpha-hydroxy-5beta-cholan-24-oic acid | cytosol | 1.14.13.97 | CYP3A4 | 15708356, 17263554 Closed in the default model.
MAR12168: UDP-Glucuronosyltransferase (UGT) (cholic acid) | cholate + UDP-glucuronate → UDP + Cholic acid-24glucuronide, CA-24G | endoplasmic reticulum | 2.4.1.17 | UGT2A1 | 10529008, 8244999, 21995321, 23756265 Closed in the default model.
MAR12174: UDP-Glucuronosyltransferase (UGT) cytosolic (chenodeoxycholic acid) | UDP-glucuronate + Chenodeoxycholate → UDP + Chenodeoxycholic acid-24glucuronide, CDCA-24G | cytosol | 2.4.1.17 | UGT2A3 or UGT2A1 or UGT1A3 | 17058234, 23756265, 25210150 Closed in the default model.
MAR12175: UDP-Glucuronosyltransferase (UGT) (chenodeoxycholic acid) | UDP-glucuronate + Chenodeoxycholate → UDP + Chenodeoxycholic acid-24glucuronide, CDCA-24G | endoplasmic reticulum | 2.4.1.17 | UGT2A3 or UGT2A1 or UGT1A3 | 17058234, 23756265, 25210150 Closed in the default model.
MAR12178: UDP-Glucuronosyltransferase (UGT) cytosolic (chenodeoxycholic acid) | UDP-glucuronate + Chenodeoxycholate → UDP + Chenodeoxycholic acid-3glucuronide, CDCA-3G | cytosol | 2.4.1.17 | UGT2A3 or UGT2B7 or UGT2A1 | 17058234, 23756265, 25210150, 16749861, 10529008 Closed in the default model.
MAR12179: UDP-Glucuronosyltransferase (UGT) ER (chenodeoxycholic acid) | UDP-glucuronate + Chenodeoxycholate → UDP + Chenodeoxycholic acid-3glucuronide, CDCA-3G | endoplasmic reticulum | 2.4.1.17 | UGT2A3 or UGT2B7 or UGT2A1 | 17058234, 23756265, 25210150, 16749861, 10529008 Closed in the default model.
MAR12183: Chenodeoxycholic acid 6alpha-hydroxylase | H+ + NADPH + O2 + Chenodeoxycholate → H2O + NADP+ + Hyocholic acid; gamma-Muricholate | cytosol | 1.14.13.97 | CYP3A4 | 10216279, 17263554 Closed in the default model.
MAR12246: UDP-Glucuronosyltransferase (UGT) cytosolic (hyocholic acid) | UDP-glucuronate + Hyocholic acid; gamma-Muricholate → UDP + Hyocholic acid-24glucuronide, HCA-24G | cytosol | 2.4.1.17 | UGT2A3 or UGT2B7 or UGT2A1 | 10529008, 8244999, 21995321, 23756265 Closed in the default model.
MAR12250: UDP-Glucuronosyltransferase (UGT) cytosolic (hyocholic acid) | UDP-glucuronate + Hyocholic acid; gamma-Muricholate → UDP + Hyocholic acid-6glucuronide, HCA-6G | cytosol | 2.4.1.17 | UGT2B4 or UGT2B7 | 10529008, 8244999, 23756265 Closed in the default model.
MAR12247: UDP-Glucuronosyltransferase (UGT) (hyocholic acid) | UDP-glucuronate + Hyocholic acid; gamma-Muricholate → UDP + Hyocholic acid-24glucuronide, HCA-24G | endoplasmic reticulum | 2.4.1.17 | UGT2A3 or UGT2B7 or UGT2A1 | 10529008, 8244999, 21995321, 23756265 Closed in the default model.
MAR12251: UDP-Glucuronosyltransferase (UGT) ER (hyocholic acid) | UDP-glucuronate + Hyocholic acid; gamma-Muricholate → UDP + Hyocholic acid-6glucuronide, HCA-6G | endoplasmic reticulum | 2.4.1.17 | UGT2B4 or UGT2B7 | 10529008, 8244999, 23756265 Closed in the default model.
MAR12255: UDP-Glucuronosyltransferase (UGT) (hyodeoxycholic acid) | UDP-glucuronate + hyodeoxycholate → H+ + UDP + Hyodeoxycholic acid-24glucuronide, HDCA-24G | endoplasmic reticulum | 2.4.1.17 | UGT2A3 or UGT2A1 or UGT1A3 | 10529008, 8244999, 21995321, 23756265 Closed in the default model.
MAR12259: UDP-Glucuronosyltransferase (UGT) ER (hyodeoxycholic acid) | UDP-glucuronate + hyodeoxycholate → H+ + UDP + Hyodeoxycholic acid-6glucuronide, HDCA-6G | endoplasmic reticulum | 2.4.1.17 | UGT2A3 or UGT2B4 or UGT2B7 or UGT2A1 | 10529008, 8244999, 23756265 Closed in the default model.
MAR12273: UDP-Glucuronosyltransferase (UGT) ER (lithocholic acid) | lithocholate + UDP-glucuronate → UDP + Lithocholic acid-24glucuronide, CDCA-24G | endoplasmic reticulum | 2.4.1.17 | UGT2A3 or UGT2B7 or UGT2A1 or UGT1A3 | 17058234, 23756265, 25210150 Closed in the default model.
MAR12277: UDP-Glucuronosyltransferase (UGT) ER (lithocholic acid) | lithocholate + UDP-glucuronate → UDP + Lithocholic acid-3glucuronide, CDCA-3G | endoplasmic reticulum | 2.4.1.17 | UGT2A3 or UGT2B7 or UGT2A1 | 17058234, 23756265, 25210150, 16749861, 10529008, 21995321 Closed in the default model.
MAR12293: Taurodeoxycholic acid sulfotransferase | PAPS + taurodeoxycholate → H+ + PAP + Taurodeoxycholic acid 3-sulfate | cytosol | 2.8.2.14 | SULT2A1 | 16949895, 19131563, 25210150 Closed in the default model.
MAR10080 | ATP + CoA + alpha-muricholic acid → AMP + PPi + alpha-muricholoyl-CoA | cytosol | - | - | 17404808, 19498215 Closed in the default model.
MAR10092 | H2O + alpha-muricholoyl-CoA → CoA + H+ + alpha-muricholic acid | cytosol | - | - | 12810727, 6884990 Closed in the default model.
MAR10094 | ATP + CoA + beta-muricholic acid → AMP + PPi + beta-muricholoyl-CoA | cytosol | 6.2.1.7 | - | 12810727, 6884990 Closed in the default model.
MAR10095 | H2O + beta-muricholoyl-CoA → CoA + H+ + beta-muricholic acid | cytosol | - | - | 12810727, 6884990 Closed in the default model.
MAR10097 | ATP + CoA + omega-muricholic acid → AMP + PPi + omega-muricholoyl-CoA | cytosol | 6.2.1.7 | - | 12810727, 6884990
MAR10098 | H2O + omega-muricholoyl-CoA → CoA + H+ + omega-muricholic acid | cytosol | - | - | 12810727, 6884990 Closed in the default model.
MAR10105 | ATP + CoA + hyocholic acid → AMP + PPi + hyocholoyl-CoA | cytosol | 6.2.1.7 | - | 12810727, 6884990
MAR10106 | H2O + hyocholoyl-CoA → CoA + H+ + hyocholic acid | cytosol | - | - | 12810727, 6884990 Closed in the default model.
MAR10111 | ATP + CoA + dehydrocholic acid → AMP + PPi + dehydrocholoyl-CoA | cytosol | 6.2.1.7 | - | 12810727, 6884990
MAR10112 | H2O + dehydrocholoyl-CoA → CoA + H+ + dehydrocholic acid | cytosol | - | - | 12810727, 6884990 Closed in the default model.